Peptidoglycan biosynthesis - Xenorhabdus nematophila AN6/1
KEGG pathway xnm00550
Organism: Xenorhabdus nematophila AN6/1 (Prokaryotes > Bacteria > Enterobacteria > Xenorhabdus)
Genes are placed on KEGG's reference pathway by orthology. The organism may not use every step.
Class: Metabolism > Glycan biosynthesis and metabolism

Reactions
- UDP-N-acetyl-alpha-D-glucosamine => UDP-N-acetyl-3-(1-carboxyvinyl)-D-glucosamine. Phosphoenolpyruvate + UDP-N-acetyl-alpha-D-glucosamine <=> UDP-N-acetyl-3-(1-carboxyvinyl)-D-glucosamine + Orthophosphate (R00660, EC 2.5.1.7). Catalysed by UDP-N-acetylglucosamine 1-carboxyvinyltransferase: murA (XNC2_4037).
- UDP-N-acetyl-3-(1-carboxyvinyl)-D-glucosamine => UDP-N-acetylmuramate. UDP-N-acetylmuramate + NAD+ <=> UDP-N-acetyl-3-(1-carboxyvinyl)-D-glucosamine + NADH + H+ (R03191, EC 1.3.1.98). Catalysed by UDP-N-acetylmuramate dehydrogenase: murB (XNC2_0286).
- UDP-N-acetylmuramate => UDP-N-acetylmuramoyl-L-alanine. ATP + UDP-N-acetylmuramate + L-Alanine <=> ADP + Orthophosphate + UDP-N-acetylmuramoyl-L-alanine (R03193, EC 6.3.2.8). Catalysed by UDP-N-acetylmuramate--alanine ligase: murC (XNC2_1041).
- UDP-N-acetylmuramoyl-L-alanine => UDP-N-acetylmuramoyl-L-alanyl-D-glutamate. ATP + UDP-N-acetylmuramoyl-L-alanine + D-Glutamate <=> ADP + Orthophosphate + UDP-N-acetylmuramoyl-L-alanyl-D-glutamate (R02783, EC 6.3.2.9). Catalysed by UDP-N-acetylmuramoylalanine--D-glutamate ligase: murD (XNC2_1038).
- UDP-N-acetylmuramoyl-L-alanyl-gamma-D-glutamyl-L-lysine + D-Alanyl-D-alanine => UDPMurNAc(oyl-L-Ala-D-gamma-Glu-L-Lys-D-Ala-D-Ala). ATP + UDP-N-acetylmuramoyl-L-alanyl-gamma-D-glutamyl-L-lysine + D-Alanyl-D-alanine <=> ADP + Orthophosphate + UDPMurNAc(oyl-L-Ala-D-gamma-Glu-L-Lys-D-Ala-D-Ala) (R04573, EC 6.3.2.10). Catalysed by UDP-N-acetylmuramoyl-tripeptide--D-alanyl-D-alanine ligase: murF (XNC2_1036).
- UDPMurNAc(oyl-L-Ala-D-gamma-Glu-L-Lys-D-Ala-D-Ala) + di-trans,poly-cis-Undecaprenyl phosphate => MurAc(oyl-L-Ala-D-gamma-Glu-L-Lys-D-Ala-D-Ala)-diphospho-undecaprenol. UDPMurNAc(oyl-L-Ala-D-gamma-Glu-L-Lys-D-Ala-D-Ala) + di-trans,poly-cis-Undecaprenyl phosphate <=> UMP + MurAc(oyl-L-Ala-D-gamma-Glu-L-Lys-D-Ala-D-Ala)-diphospho-undecaprenol (R05629, EC 2.7.8.13). Catalysed by phospho-N-acetylmuramoyl-pentapeptide-transferase: mraY (XNC2_1037).
- MurAc(oyl-L-Ala-D-gamma-Glu-L-Lys-D-Ala-D-Ala)-diphospho-undecaprenol => Undecaprenyl-diphospho-N-acetylmuramoyl-(N-acetylglucosamine)-L-alanyl-gamma-D-glutamyl-L-lysyl-D-alanyl-D-alanine. MurAc(oyl-L-Ala-D-gamma-Glu-L-Lys-D-Ala-D-Ala)-diphospho-undecaprenol + UDP-N-acetyl-alpha-D-glucosamine <=> Undecaprenyl-diphospho-N-acetylmuramoyl-(N-acetylglucosamine)-L-alanyl-gamma-D-glutamyl-L-lysyl-D-alanyl-D-alanine + UDP (R05662, EC 2.4.1.227). Catalysed by UDP-N-acetylglucosamine--N-acetylmuramyl-(pentapeptide) pyrophosphoryl-undecaprenol N-acetylglucosamine transferase: murG (XNC2_1040).
- UDP-N-acetylmuramoyl-L-alanyl-D-glutamate => UDP-N-acetylmuramoyl-L-alanyl-gamma-D-glutamyl-meso-2,6-diaminopimelate. ATP + UDP-N-acetylmuramoyl-L-alanyl-D-glutamate + meso-2,6-Diaminoheptanedioate <=> ADP + Orthophosphate + UDP-N-acetylmuramoyl-L-alanyl-gamma-D-glutamyl-meso-2,6-diaminopimelate (R02788, EC 6.3.2.13). Catalysed by UDP-N-acetylmuramoyl-L-alanyl-D-glutamate--2,6-diaminopimelate ligase: murE (XNC2_1035).
- UDP-N-acetylmuramoyl-L-alanyl-gamma-D-glutamyl-meso-2,6-diaminopimelate + D-Alanyl-D-alanine => UDP-N-acetylmuramoyl-L-alanyl-D-glutamyl-6-carboxy-L-lysyl-D-alanyl-D-alanine. ATP + UDP-N-acetylmuramoyl-L-alanyl-gamma-D-glutamyl-meso-2,6-diaminopimelate + D-Alanyl-D-alanine <=> ADP + Orthophosphate + UDP-N-acetylmuramoyl-L-alanyl-D-glutamyl-6-carboxy-L-lysyl-D-alanyl-D-alanine (R04617, EC 6.3.2.10). Catalysed by UDP-N-acetylmuramoyl-tripeptide--D-alanyl-D-alanine ligase: murF.
- UDP-N-acetylmuramoyl-L-alanyl-D-glutamyl-6-carboxy-L-lysyl-D-alanyl-D-alanine + di-trans,poly-cis-Undecaprenyl phosphate => Undecaprenyl-diphospho-N-acetylmuramoyl-L-alanyl-D-glutamyl-meso-2,6-diaminopimeloyl-D-alanyl-D-alanine. UDP-N-acetylmuramoyl-L-alanyl-D-glutamyl-6-carboxy-L-lysyl-D-alanyl-D-alanine + di-trans,poly-cis-Undecaprenyl phosphate <=> UMP + Undecaprenyl-diphospho-N-acetylmuramoyl-L-alanyl-D-glutamyl-meso-2,6-diaminopimeloyl-D-alanyl-D-alanine (R05630, EC 2.7.8.13). Catalysed by phospho-N-acetylmuramoyl-pentapeptide-transferase: mraY.
- Undecaprenyl-diphospho-N-acetylmuramoyl-L-alanyl-D-glutamyl-meso-2,6-diaminopimeloyl-D-alanyl-D-alanine => Undecaprenyl-diphospho-N-acetylmuramoyl-(N-acetylglucosamine)-L-alanyl-D-glutamyl-meso-2,6-diaminopimeloyl-D-alanyl-D-alanine. Undecaprenyl-diphospho-N-acetylmuramoyl-L-alanyl-D-glutamyl-meso-2,6-diaminopimeloyl-D-alanyl-D-alanine + UDP-N-acetyl-alpha-D-glucosamine <=> Undecaprenyl-diphospho-N-acetylmuramoyl-(N-acetylglucosamine)-L-alanyl-D-glutamyl-meso-2,6-diaminopimeloyl-D-alanyl-D-alanine + UDP (R05032, EC 2.4.1.227). Catalysed by UDP-N-acetylglucosamine--N-acetylmuramyl-(pentapeptide) pyrophosphoryl-undecaprenol N-acetylglucosamine transferase: murG.
- UDP-N-acetyl-3-(1-carboxyvinyl)-D-glucosamine => UDP-N-acetylmuramate. UDP-N-acetylmuramate + NADP+ <=> UDP-N-acetyl-3-(1-carboxyvinyl)-D-glucosamine + NADPH + H+ (R03192, EC 1.3.1.98). Catalysed by UDP-N-acetylmuramate dehydrogenase: murB.
- D-Alanine <=> D-Alanyl-D-alanine. ATP + 2 D-Alanine <=> ADP + Orthophosphate + D-Alanyl-D-alanine (R01150, EC 6.3.2.4). Catalysed by D-alanine-D-alanine ligase: ddlB (XNC2_1042).
- trans,trans-Farnesyl diphosphate => di-trans,poly-cis-Undecaprenyl diphosphate. trans,trans-Farnesyl diphosphate + 8 Isopentenyl diphosphate <=> di-trans,poly-cis-Undecaprenyl diphosphate + 8 Diphosphate (R06447, EC 2.5.1.31). Catalysed by undecaprenyl diphosphate synthase: ispU (XNC2_3855).
- di-trans,poly-cis-Undecaprenyl diphosphate => di-trans,poly-cis-Undecaprenyl phosphate. di-trans,poly-cis-Undecaprenyl diphosphate + H2O <=> di-trans,poly-cis-Undecaprenyl phosphate + Orthophosphate (R05627, EC 3.6.1.27). Catalysed by undecaprenyl-diphosphatase: ybjG (XNC2_1485).

Other genes on the map
- mtgA (XNC2_4016): peptidoglycan transglycosylase, biosynthetic [K03814; EC 2.4.99.28]
- mrcA (XNC2_0069): bifunctional penicillin-binding protein 1a: transglycosylase (N-terminal); transpeptidase (C-terminal) [K05366; EC 2.4.99.28, 3.4.16.4]
- mrcB (XNC2_0876): bifunctional penicillin-binding protein 1b: glycosyl transferase (N-terminal); transpeptidase (C-terminal) [K05365; EC 2.4.99.28, 3.4.16.4]
- pbpC (XNC2_3185): transglycosylase of penicillin-binding protein 1c [K05367; EC 2.4.99.28]
- mrdA (XNC2_1298): cell elongation-specific transpeptidase of penicillin-binding protein 2 (peptidoglycan synthetase) [K05515; EC 3.4.16.4]
- ftsI (XNC2_1034): division-specific transpeptidase, penicillin-binding protein 3 [K03587; EC 3.4.16.4]
- dacA (XNC2_1294): D-alanyl-D-alanine carboxypeptidase, penicillin-binding protein 5 [K07258; EC 3.4.16.4]
- dacC (XNC2_1482): D-alanyl-D-alanine carboxypeptidase; penicillin-binding protein 6a [K07258; EC 3.4.16.4]
- dacB (XNC2_0482): D-alanyl-D-alanine carboxypeptidase, penicillin-binding protein 4 [K07259; EC 3.4.16.4, 3.4.21.-]
